A KEGG organism pathway
Organism: Saccharolobus islandicus HVE10/4 (Prokaryotes > Archaea > Thermoproteota > Saccharolobus)
The steps and any description are KEGG's general ones. This genome's genes are matched to them by orthology.

Reaction sequence 1:
1. D-Glucose 1-phosphate => dTDP-glucose. dTTP + D-Glucose 1-phosphate <=> Diphosphate + dTDP-glucose (R02328, EC 2.7.7.24). Catalysed by glucose-1-phosphate thymidylyltransferase: SiH_1700, SiH_0444; UDP-N-acetylglucosamine diphosphorylase / glucose-1-phosphate thymidylyltransferase / UDP-N-acetylgalactosamine diphosphorylase / glucosamine-1-phosphate N-acetyltransferase / galactosamine-1-phosphate N-acetyltransferase: SiH_1343.
2. dTDP-glucose => dTDP-4-oxo-6-deoxy-D-glucose. dTDP-glucose <=> dTDP-4-oxo-6-deoxy-D-glucose + H2O (R06513, EC 4.2.1.46). Catalysed by dTDP-glucose 4,6-dehydratase: SiH_0443.
3. dTDP-4-oxo-6-deoxy-D-glucose <=> dTDP-4-dehydro-beta-L-rhamnose (R06514, EC 5.1.3.13). Catalysed by dTDP-4-dehydrorhamnose 3,5-epimerase: SiH_0601.
4. dTDP-4-dehydro-beta-L-rhamnose => dTDP-L-rhamnose. dTDP-L-rhamnose + NADP+ <=> dTDP-4-dehydro-beta-L-rhamnose + NADPH + H+ (R02777, EC 1.1.1.133). Catalysed by dTDP-4-dehydrorhamnose reductase: SiH_0445, SiH_2735.

Further reactions:
* D-Glucose 1-phosphate <=> D-Glucose 6-phosphate (R08639, EC 5.4.2.2). Catalysed by phosphomannomutase / phosphoglucomutase: SiH_1872.
* D-Glucose 6-phosphate <=> 1D-myo-Inositol 3-phosphate (R07324, EC 5.5.1.4). Catalysed by myo-inositol-1-phosphate synthase: SiH_1279, SiH_1746.
* 1D-myo-Inositol 3-phosphate => myo-Inositol. 1D-myo-Inositol 3-phosphate + H2O <=> myo-Inositol + Orthophosphate (R01187, EC 3.1.3.25). Catalysed by myo-inositol-1(or 4)-monophosphatase: SiH_0216.

Compounds on the reference map, across all species:
D-Glucose; D-Glucose 6-phosphate; D-Glucose 1-phosphate; myo-Inositol; Streptomycin; dTDP-4-dehydro-beta-L-rhamnose; 2,4,6/3,5-Pentahydroxycyclohexanone; dTDP-glucose; Streptidine 6-phosphate; Streptomycin 6-phosphate; 1-Amino-1-deoxy-scyllo-inositol; Dihydrostreptomycin 6-phosphate; 1-Amino-1-deoxy-scyllo-inositol 4-phosphate; 1-Guanidino-1-deoxy-scyllo-inositol 4-phosphate; 1D-1-Guanidino-3-amino-1,3-dideoxy-scyllo-inositol; dTDP-L-rhamnose; dTDP-L-dihydrostreptose; 1D-myo-Inositol 3-phosphate; 1-Guanidino-1-deoxy-scyllo-inositol; 1D-1-Guanidino-1-deoxy-3-dehydro-scyllo-inositol; O-(1->4)-alpha-L-Dihydrostreptosyl-streptidine 6-phosphate; NDP-N-methyl-L-glucosamine; N1-Amidinostreptamine 6-phosphate; dTDP-4-oxo-6-deoxy-D-glucose

This pathway is Streptomycin biosynthesis - Saccharolobus islandicus HVE10/4.
KEGG pathway sih00521
Class: Metabolism > Biosynthesis of other secondary metabolites

Streptomycin is an aminocyclitol-aminoglycoside antibiotic produced by Streptomyces griseus. Streptomycin consists of aminocyclitol (streptidine), 6-deoxyhexose (streptose), and N-methyl-L-glucosamine moieties, which are formed by independent biosynthetic pathways. All of the moieties are derived from D-glucose. The streptidine moiety is synthesized via myo-inositol, which is then oxidized at C-1 and transaminated to give scyllo-inosamine. After phosphorylation, the compound is transamidinated by arginine. The same procedure is repeated at the C-3 position. The streptose moiety is made from D-glucose via a dTDP-glucose pathway. The exact biosynthetic route for the N-methyl-L-glucosamine moiety is unknown, though the biosynthetic gene cluster have been proposed.

Modules complete in this genome:
* dTDP-L-Rha biosynthesis, Glc-1P => dTDP-L-Rha (M00793)

Related pathways:
* Polyketide sugar unit biosynthesis
